One subsystem of AGORA2 Bacillus cereus 172560W, a genome-scale metabolic model of Bacillus cereus 172560W, version 2.01: 23 reactions and 37 genes.

- L-aspartate + ATP => 4-Phospho-L-aspartate + ADP in the cytosol. aspartate kinase, irreversible, encoded by 526967.3.2116.peg or 526967.3.4163.peg.
- L-Aspartate 4-semialdehyde + NADP+ + phosphate <=> 4-Phospho-L-aspartate + H+ + NADPH in the cytosol. aspartate-semialdehyde dehydrogenase (EC 1.2.1.11), encoded by 526967.3.2641_2.peg or 526967.3.4162_2.peg.
- Choline + NAD+ => betaine aldehyde + H+ + NADH in the cytosol. choline dehydrogenase (EC 1.1.1.-, 1.1.1.1), encoded by BCERE0005_RS20525 or WP_001158676.1 or BCERE0005_RS10310 or WP_000644610.1 or WP_000645243.1 or BCERE0005_RS12010 or WP_000901746.1.
- O2 + D-proline => 1-pyrroline-2-carboxylate + Hydrogen peroxide + H+ in the cytosol. pro-D[c]:oxygen oxidoreductase (deaminating) (EC 1.4.3.3), encoded by BCERE0005_RS12745.
- H+ + 3-hydroxypyruvate + NADH <=> D-glycerate + NAD+ in the cytosol. glycerate dehydrogenase (EC 1.1.1.29), encoded by (BCERE0005_RS23170 or BCERE0005_RS06760) or (BCERE0005_RS23170 or BCERE0005_RS06760) or (BCERE0005_RS23170 or BCERE0005_RS06760).
- H+ + 3-hydroxypyruvate + NADPH <=> D-glycerate + NADP+ in the cytosol. Glycerate dehydrogenase (NADP) (EC 1.1.1.79, 1.1.1.81), encoded by (BCERE0005_RS06760 or BCERE0005_RS23170) or (BCERE0005_RS06760 or BCERE0005_RS23170).
- L-homoserine + NAD+ <=> L-Aspartate 4-semialdehyde + H+ + NADH in the cytosol. homoserine dehydrogenase (NADH) (EC 1.1.1.3), encoded by 526967.3.2131.peg or 526967.3.54.peg or 526967.3.5672.peg.
- L-homoserine + NADP+ <=> L-Aspartate 4-semialdehyde + H+ + NADPH in the cytosol. homoserine dehydrogenase (NADPH) (EC 1.1.1.3), encoded by 526967.3.2131.peg or 526967.3.54.peg or 526967.3.5672.peg.
- ATP + L-homoserine => ADP + H+ + O-phosphonato-L-homoserine(2-) in the cytosol. homoserine kinase (EC 2.7.1.39), encoded by 526967.3.2129_6.peg.
- H2O + O-phosphonato-L-homoserine(2-) => phosphate + L-threonine in the cytosol. Threonine Synthase (EC 4.2.3.1), encoded by 526967.3.2130.peg.
- NAD+ + L-threonine => L-2-amino-3-oxobutanoic acid + H+ + NADH in the cytosol. L-threonine dehydrogenase (EC 1.1.1.103), encoded by 526967.3.878.peg.
- L-threonine => 2-Oxobutanoate + Ammonium in the cytosol. L-Threonine Deaminase (EC 4.3.1.19), encoded by 526967.3.2082_3.peg or 526967.3.2668_2.peg.
- 3-Phospho-D-glycerate + NAD+ <=> 3-phosphonatooxypyruvate(3-) + H+ + NADH in the cytosol. 3-Phospho-D-glycerateNAD+ 2-oxidoreductase (EC 1.1.1.95), encoded by 526967.3.3343.peg.
- 3-phosphonatooxypyruvate(3-) + L-glutamate => 2-Oxoglutarate + O-Phospho-L-serine in the cytosol. Phosphoserine Transaminase (EC 2.6.1.52), encoded by 526967.3.3342_2.peg.
- H2O + O-Phospho-L-serine => phosphate + L-serine in the cytosol. Phosphoserine Phosphatase (L-Serine) (EC 3.1.3.3), encoded by 526967.3.299_4.peg.
- Hydrogen sulfide + L-serine => L-cysteine + H2O in the cytosol. L-Serine hydro-lyase (adding homocysteine), encoded by BCERE0005_RS20515.
- L-serine + 5,6,7,8-Tetrahydrofolate <=> Glycine + H2O + 5,10-Methylenetetrahydrofolate in the cytosol. Glycine Hydroxymethyltransferase, Reversible (EC 2.1.2.1), encoded by 526967.3.5583.peg.
- Glycine + H+ + Lipoylprotein => S-Aminomethyldihydrolipoylprotein + CO2 in the cytosol. glycine-cleavage complex (EC 1.4.4.2), encoded by BCERE0005_RS19810 or BCERE0005_RS19805.
- S-Aminomethyldihydrolipoylprotein + 5,6,7,8-Tetrahydrofolate => Dihydrolipolprotein + 5,10-Methylenetetrahydrofolate + Ammonium in the cytosol. glycine cleavage complex (EC 2.1.2.10), encoded by (BCERE0005_RS19800 and BCERE0005_RS23640) or (BCERE0005_RS01725 or WP_000088596.1).
- Dihydrolipolprotein + NAD+ => H+ + Lipoylprotein + NADH in the cytosol. glycine-cleavage complex (EC 1.8.1.4), encoded by (BCERE0005_RS23640 and unknown gene) or (BCERE0005_RS19810 and BCERE0005_RS19805 and BCERE0005_RS23640).
- Acetyl-CoA + Glycine => L-2-amino-3-oxobutanoic acid + CoA in the cytosol. glycine C-acetyltransferase irreversible, encoded by 526967.3.877_4.peg.
- H2O + O2 + Sarcosine => formaldehyde + Glycine + Hydrogen peroxide in the cytosol. sarcosine oxidase (EC 1.5.3.1), encoded by unknown gene and BCERE0005_RS12725.
- D-serine => Ammonium + Pyruvate in the cytosol. d_Serine deaminase (EC 4.3.1.18), encoded by BCERE0005_RS08320 or WP_000658533.1.

Subsystem: Glycine, serine, alanine, and threonine metabolism